Generated by homology with MetaCyc database (JunGeng/Microbiota-D3), a genome-scale metabolic model of Streptococcus gallolyticus subsp. gallolyticus DSM 16831: subsystems with one or two reactions (part 2 of 4)

1. 2-iminobutanoate deaminase, EC 3.5.99.10
   2-iminobutanoate + H+ + H2O → 2-oxobutanoate + ammonium  (system)
   Genes: FOC63_RS07830
Subsystem: L-cysteine biosynthesis III (from L-homocysteine)

1. 2-iminobutanoate deaminase, EC 3.5.99.10
   2-iminobutanoate + H+ + H2O → 2-oxobutanoate + ammonium  (system)
   Genes: FOC63_RS07830
Subsystem: L-methionine degradation II

1. 2-iminobutanoate deaminase, EC 3.5.99.10
   2-iminobutanoate + H+ + H2O → 2-oxobutanoate + ammonium  (system)
   Genes: FOC63_RS07830
Subsystem: L-threonine degradation I

1. 2-iminobutanoate deaminase, EC 3.5.99.10
   2-iminobutanoate + H+ + H2O → 2-oxobutanoate + ammonium  (system)
   Genes: FOC63_RS07830
Subsystem: hypoglycin biosynthesis

1. fructokinase;ATP:D-fructose 6-phosphotransferase;manno(fructo)kinase, EC 2.7.1.4
   ATP + beta-D-fructofuranose → ADP + beta-D-fructofuranose 6-phosphate + H+  (system)
   Genes: WP_077497614.1
Subsystem: D-sorbitol degradation I

1. fructokinase;ATP:D-fructose 6-phosphotransferase;manno(fructo)kinase, EC 2.7.1.4
   ATP + beta-D-fructofuranose → ADP + beta-D-fructofuranose 6-phosphate + H+  (system)
   Genes: WP_077497614.1
2. mannitol-1-phosphate 5-dehydrogenase, EC 1.1.1.17
   D-mannitol 1-phosphate + NAD+ ⇌ beta-D-fructofuranose 6-phosphate + NADH + H+  (system)
   Genes: WP_077496756.1
   Evidence: PMID 9309770
Subsystem: mannitol cycle

1. fructokinase;ATP:D-fructose 6-phosphotransferase;manno(fructo)kinase, EC 2.7.1.4
   ATP + beta-D-fructofuranose → ADP + beta-D-fructofuranose 6-phosphate + H+  (system)
   Genes: WP_077497614.1
Subsystem: sucrose degradation VII (sucrose 3-dehydrogenase)

1. farnesyl diphosphate synthase;omega,E,E-farnesyl diphosphate synthase;farnesyl pyrophosphate synthase, EC 2.5.1.10
   isopentenyl diphosphate + geranyl diphosphate → (2E,6E)-farnesyl diphosphate + diphosphate  (system)
   Genes: WP_077496474.1
2. geranylgeranyl pyrophosphate synthase;geranylgeranyl diohosphate synthase;geranylgeranyl diphosphate synthase;omega,E,E,E-geranyl-geranyl diphosphate synthase;farnesyltranstransferase;fusicoccadiene synthase, EC 2.5.1.29
   isopentenyl diphosphate + (2E,6E)-farnesyl diphosphate → geranylgeranyl diphosphate + diphosphate  (system)
   Genes: WP_077496474.1
Subsystem: methyl phomopsenoate biosynthesis

1. gamma-glutamyl-gamma-aminobutyrate hydrolase, EC 3.5.1.94
   4-(gamma-L-glutamylamino)butanoate + H2O → 4-aminobutanoate + L-glutamate  (system)
   Genes: FOC63_RS01940
Subsystem: putrescine degradation II

1. geranylgeranyl pyrophosphate synthase;geranylgeranyl diohosphate synthase;geranylgeranyl diphosphate synthase;omega,E,E,E-geranyl-geranyl diphosphate synthase;farnesyltranstransferase;fusicoccadiene synthase, EC 2.5.1.29
   isopentenyl diphosphate + (2E,6E)-farnesyl diphosphate → geranylgeranyl diphosphate + diphosphate  (system)
   Genes: WP_077496474.1
Subsystem: brassicicene C biosynthesis

1. geranylgeranyl pyrophosphate synthase;geranylgeranyl diohosphate synthase;geranylgeranyl diphosphate synthase;omega,E,E,E-geranyl-geranyl diphosphate synthase;farnesyltranstransferase;fusicoccadiene synthase, EC 2.5.1.29
   isopentenyl diphosphate + (2E,6E)-farnesyl diphosphate → geranylgeranyl diphosphate + diphosphate  (system)
   Genes: WP_077496474.1
Subsystem: fusicoccin A biosynthesis

1. geranylgeranyl pyrophosphate synthase;geranylgeranyl diohosphate synthase;geranylgeranyl diphosphate synthase;omega,E,E,E-geranyl-geranyl diphosphate synthase;farnesyltranstransferase;fusicoccadiene synthase, EC 2.5.1.29
   isopentenyl diphosphate + (2E,6E)-farnesyl diphosphate → geranylgeranyl diphosphate + diphosphate  (system)
   Genes: WP_077496474.1
Subsystem: geranylgeranyl diphosphate biosynthesis

1. geranylgeranyl pyrophosphate synthase;geranylgeranyl diohosphate synthase;geranylgeranyl diphosphate synthase;omega,E,E,E-geranyl-geranyl diphosphate synthase;farnesyltranstransferase;fusicoccadiene synthase, EC 2.5.1.29
   isopentenyl diphosphate + (2E,6E)-farnesyl diphosphate → geranylgeranyl diphosphate + diphosphate  (system)
   Genes: WP_077496474.1
Subsystem: ophiobolin F biosynthesis

1. geranylgeranyl pyrophosphate synthase;geranylgeranyl diohosphate synthase;geranylgeranyl diphosphate synthase;omega,E,E,E-geranyl-geranyl diphosphate synthase;farnesyltranstransferase;fusicoccadiene synthase, EC 2.5.1.29
   isopentenyl diphosphate + (2E,6E)-farnesyl diphosphate → geranylgeranyl diphosphate + diphosphate  (system)
   Genes: WP_077496474.1
Subsystem: paspaline biosynthesis

1. geranylgeranyl pyrophosphate synthase;geranylgeranyl diohosphate synthase;geranylgeranyl diphosphate synthase;omega,E,E,E-geranyl-geranyl diphosphate synthase;farnesyltranstransferase;fusicoccadiene synthase, EC 2.5.1.29
   isopentenyl diphosphate + (2E,6E)-farnesyl diphosphate → geranylgeranyl diphosphate + diphosphate  (system)
   Genes: WP_077496474.1
Subsystem: plaunotol biosynthesis

1. riboflavin kinase, EC 2.7.1.26
   ATP + riboflavin → ADP + FMN + H+  (system)
   Genes: WP_077496904.1
2. FAD synthetase;FMN adenylyltransferase, EC 2.7.7.2
   ATP + FMN + H+ → FAD + diphosphate  (system)
   Genes: WP_077496904.1
Subsystem: flavin biosynthesis IV (mammalian)

1. cysteine desulfurase;L-cysteine:[protein cysteine] sulfurtransferase
   L-cysteine + -Cys- → L-alanine + C15812  (system)
   Genes: WP_077496770.1 or WP_077497008.1
Subsystem: L-alanine biosynthesis III

1. cysteine desulfurase;L-cysteine:[protein cysteine] sulfurtransferase
   L-cysteine + -Cys- → L-alanine + C15812  (system)
   Genes: WP_077496770.1 or WP_077497008.1
Subsystem: molybdenum cofactor biosynthesis

1. cysteine desulfurase;L-cysteine:[protein cysteine] sulfurtransferase
   L-cysteine + -Cys- → L-alanine + C15812  (system)
   Genes: WP_077496770.1 or WP_077497008.1
Subsystem: tRNA-uridine 2-thiolation (cytoplasmic)

1. cysteine desulfurase;L-cysteine:[protein cysteine] sulfurtransferase
   L-cysteine + -Cys- → L-alanine + C15812  (system)
   Genes: WP_077496770.1 or WP_077497008.1
Subsystem: tRNA-uridine 2-thiolation (mammalian mitochondria)

1. cysteine desulfurase;L-cysteine:[protein cysteine] sulfurtransferase
   L-cysteine + -Cys- → L-alanine + C15812  (system)
   Genes: WP_077496770.1 or WP_077497008.1
Subsystem: tRNA-uridine 2-thiolation (thermophilic bacteria)

1. cysteine desulfurase;L-cysteine:[protein cysteine] sulfurtransferase
   L-cysteine + -Cys- → L-alanine + C15812  (system)
   Genes: WP_077496770.1 or WP_077497008.1
2. 1-deoxy-D-xylulose-5-phosphate synthase;1-deoxy-D-xylulose 5-phosphate synthase;1-deoxyxylulose-5-phosphate synthase, EC 2.2.1.7
   D-glyceraldehyde 3-phosphate + H+ + pyruvate → CO2 + 1-deoxy-D-xylulose 5-phosphate  (system)
   Genes: FOC63_RS10840
Subsystem: thiazole biosynthesis I (facultative anaerobic bacteria)

1. 1-deoxy-D-xylulose-5-phosphate synthase;1-deoxy-D-xylulose 5-phosphate synthase;1-deoxyxylulose-5-phosphate synthase, EC 2.2.1.7
   D-glyceraldehyde 3-phosphate + H+ + pyruvate → CO2 + 1-deoxy-D-xylulose 5-phosphate  (system)
   Genes: FOC63_RS10840
Subsystem: pyridoxal 5'-phosphate biosynthesis I

1. thymidylate kinase;dTMP kinase, EC 2.7.4.12, 2.7.4.13, 2.7.4.9
   ATP + dTMP → ADP + dTDP  (system)
   Genes: WP_061458340.1
2. dCMP kinase, EC 2.7.4.25, 2.7.4.14, 2.7.4.13
   ATP + dCMP → ADP + dCDP  (system)
   Genes: WP_077497022.1
Subsystem: pyrimidine deoxyribonucleotide phosphorylation

1. thymidylate kinase;dTMP kinase, EC 2.7.4.12, 2.7.4.13, 2.7.4.9
   ATP + dTMP → ADP + dTDP  (system)
   Genes: WP_061458340.1
Subsystem: pyrimidine deoxyribonucleotides biosynthesis from CTP

1. thymidylate kinase;dTMP kinase, EC 2.7.4.12, 2.7.4.13, 2.7.4.9
   ATP + dTMP → ADP + dTDP  (system)
   Genes: WP_061458340.1
Subsystem: pyrimidine deoxyribonucleotides de novo biosynthesis I

1. thymidylate kinase;dTMP kinase, EC 2.7.4.12, 2.7.4.13, 2.7.4.9
   ATP + dTMP → ADP + dTDP  (system)
   Genes: WP_061458340.1
Subsystem: pyrimidine deoxyribonucleotides de novo biosynthesis II

1. thymidylate kinase;dTMP kinase, EC 2.7.4.12, 2.7.4.13, 2.7.4.9
   ATP + dTMP → ADP + dTDP  (system)
   Genes: WP_061458340.1
Subsystem: pyrimidine deoxyribonucleotides de novo biosynthesis III

1. thymidylate kinase;dTMP kinase, EC 2.7.4.12, 2.7.4.13, 2.7.4.9
   ATP + dTMP → ADP + dTDP  (system)
   Genes: WP_061458340.1
Subsystem: pyrimidine deoxyribonucleotides de novo biosynthesis IV

1. thymidylate kinase;dTMP kinase, EC 2.7.4.12, 2.7.4.13, 2.7.4.9
   ATP + dTMP → ADP + dTDP  (system)
   Genes: WP_061458340.1
Subsystem: superpathway of pyrimidine deoxyribonucleotides de novo biosynthesis (E. coli)

1. glucose-1-phosphate thymidylyltransferase;dTDP-glucose pyrophosphorylase, EC 2.7.7.24
   alpha-D-glucopyranose 1-phosphate + H+ + dTTP → dTDP-alpha-D-glucose + diphosphate  (system)
   Genes: rfbA
2. dTDP-glucose 4,6-dehydratase;dTDP-D-glucose 4,6-dehydratase;dTDP-glucose-4,6-dehydratase, EC 4.2.1.46
   dTDP-alpha-D-glucose → dTDP-4-dehydro-6-deoxy-alpha-D-glucopyranose + H2O  (system)
   Genes: WP_074656827.1
Subsystem: dTDP-3-acetamido-3,6-dideoxy-alpha-D-glucose biosynthesis

1. glucose-1-phosphate thymidylyltransferase;dTDP-glucose pyrophosphorylase, EC 2.7.7.24
   alpha-D-glucopyranose 1-phosphate + H+ + dTTP → dTDP-alpha-D-glucose + diphosphate  (system)
   Genes: rfbA
2. dTDP-glucose 4,6-dehydratase;dTDP-D-glucose 4,6-dehydratase;dTDP-glucose-4,6-dehydratase, EC 4.2.1.46
   dTDP-alpha-D-glucose → dTDP-4-dehydro-6-deoxy-alpha-D-glucopyranose + H2O  (system)
   Genes: WP_074656827.1
Subsystem: dTDP-3-acetamido-alpha-D-fucose biosynthesis

1. glucose-1-phosphate thymidylyltransferase;dTDP-glucose pyrophosphorylase, EC 2.7.7.24
   alpha-D-glucopyranose 1-phosphate + H+ + dTTP → dTDP-alpha-D-glucose + diphosphate  (system)
   Genes: rfbA
2. dTDP-glucose 4,6-dehydratase;dTDP-D-glucose 4,6-dehydratase;dTDP-glucose-4,6-dehydratase, EC 4.2.1.46
   dTDP-alpha-D-glucose → dTDP-4-dehydro-6-deoxy-alpha-D-glucopyranose + H2O  (system)
   Genes: WP_074656827.1
Subsystem: dTDP-4-O-demethyl-beta-L-noviose biosynthesis

1. glucose-1-phosphate thymidylyltransferase;dTDP-glucose pyrophosphorylase, EC 2.7.7.24
   alpha-D-glucopyranose 1-phosphate + H+ + dTTP → dTDP-alpha-D-glucose + diphosphate  (system)
   Genes: rfbA
2. dTDP-glucose 4,6-dehydratase;dTDP-D-glucose 4,6-dehydratase;dTDP-glucose-4,6-dehydratase, EC 4.2.1.46
   dTDP-alpha-D-glucose → dTDP-4-dehydro-6-deoxy-alpha-D-glucopyranose + H2O  (system)
   Genes: WP_074656827.1
Subsystem: dTDP-6-deoxy-alpha-D-allose biosynthesis

1. glucose-1-phosphate thymidylyltransferase;dTDP-glucose pyrophosphorylase, EC 2.7.7.24
   alpha-D-glucopyranose 1-phosphate + H+ + dTTP → dTDP-alpha-D-glucose + diphosphate  (system)
   Genes: rfbA
2. dTDP-glucose 4,6-dehydratase;dTDP-D-glucose 4,6-dehydratase;dTDP-glucose-4,6-dehydratase, EC 4.2.1.46
   dTDP-alpha-D-glucose → dTDP-4-dehydro-6-deoxy-alpha-D-glucopyranose + H2O  (system)
   Genes: WP_074656827.1
Subsystem: dTDP-D-beta-fucofuranose biosynthesis

1. glucose-1-phosphate thymidylyltransferase;dTDP-glucose pyrophosphorylase, EC 2.7.7.24
   alpha-D-glucopyranose 1-phosphate + H+ + dTTP → dTDP-alpha-D-glucose + diphosphate  (system)
   Genes: rfbA
2. dTDP-glucose 4,6-dehydratase;dTDP-D-glucose 4,6-dehydratase;dTDP-glucose-4,6-dehydratase, EC 4.2.1.46
   dTDP-alpha-D-glucose → dTDP-4-dehydro-6-deoxy-alpha-D-glucopyranose + H2O  (system)
   Genes: WP_074656827.1
Subsystem: dTDP-D-desosamine biosynthesis

1. glucose-1-phosphate thymidylyltransferase;dTDP-glucose pyrophosphorylase, EC 2.7.7.24
   alpha-D-glucopyranose 1-phosphate + H+ + dTTP → dTDP-alpha-D-glucose + diphosphate  (system)
   Genes: rfbA
2. dTDP-glucose 4,6-dehydratase;dTDP-D-glucose 4,6-dehydratase;dTDP-glucose-4,6-dehydratase, EC 4.2.1.46
   dTDP-alpha-D-glucose → dTDP-4-dehydro-6-deoxy-alpha-D-glucopyranose + H2O  (system)
   Genes: WP_074656827.1
Subsystem: dTDP-D-forosamine biosynthesis

1. glucose-1-phosphate thymidylyltransferase;dTDP-glucose pyrophosphorylase, EC 2.7.7.24
   alpha-D-glucopyranose 1-phosphate + H+ + dTTP → dTDP-alpha-D-glucose + diphosphate  (system)
   Genes: rfbA
2. dTDP-glucose 4,6-dehydratase;dTDP-D-glucose 4,6-dehydratase;dTDP-glucose-4,6-dehydratase, EC 4.2.1.46
   dTDP-alpha-D-glucose → dTDP-4-dehydro-6-deoxy-alpha-D-glucopyranose + H2O  (system)
   Genes: WP_074656827.1
Subsystem: dTDP-D-olivose, dTDP-D-oliose and dTDP-D-mycarose biosynthesis

1. glucose-1-phosphate thymidylyltransferase;dTDP-glucose pyrophosphorylase, EC 2.7.7.24
   alpha-D-glucopyranose 1-phosphate + H+ + dTTP → dTDP-alpha-D-glucose + diphosphate  (system)
   Genes: rfbA
2. dTDP-glucose 4,6-dehydratase;dTDP-D-glucose 4,6-dehydratase;dTDP-glucose-4,6-dehydratase, EC 4.2.1.46
   dTDP-alpha-D-glucose → dTDP-4-dehydro-6-deoxy-alpha-D-glucopyranose + H2O  (system)
   Genes: WP_074656827.1
Subsystem: dTDP-D-ravidosamine and dTDP-4-acetyl-D-ravidosamine biosynthesis

1. glucose-1-phosphate thymidylyltransferase;dTDP-glucose pyrophosphorylase, EC 2.7.7.24
   alpha-D-glucopyranose 1-phosphate + H+ + dTTP → dTDP-alpha-D-glucose + diphosphate  (system)
   Genes: rfbA
2. dTDP-glucose 4,6-dehydratase;dTDP-D-glucose 4,6-dehydratase;dTDP-glucose-4,6-dehydratase, EC 4.2.1.46
   dTDP-alpha-D-glucose → dTDP-4-dehydro-6-deoxy-alpha-D-glucopyranose + H2O  (system)
   Genes: WP_074656827.1
Subsystem: dTDP-L-daunosamine biosynthesis

1. glucose-1-phosphate thymidylyltransferase;dTDP-glucose pyrophosphorylase, EC 2.7.7.24
   alpha-D-glucopyranose 1-phosphate + H+ + dTTP → dTDP-alpha-D-glucose + diphosphate  (system)
   Genes: rfbA
2. dTDP-glucose 4,6-dehydratase;dTDP-D-glucose 4,6-dehydratase;dTDP-glucose-4,6-dehydratase, EC 4.2.1.46
   dTDP-alpha-D-glucose → dTDP-4-dehydro-6-deoxy-alpha-D-glucopyranose + H2O  (system)
   Genes: WP_074656827.1
Subsystem: dTDP-L-megosamine biosynthesis

1. glucose-1-phosphate thymidylyltransferase;dTDP-glucose pyrophosphorylase, EC 2.7.7.24
   alpha-D-glucopyranose 1-phosphate + H+ + dTTP → dTDP-alpha-D-glucose + diphosphate  (system)
   Genes: rfbA
2. dTDP-glucose 4,6-dehydratase;dTDP-D-glucose 4,6-dehydratase;dTDP-glucose-4,6-dehydratase, EC 4.2.1.46
   dTDP-alpha-D-glucose → dTDP-4-dehydro-6-deoxy-alpha-D-glucopyranose + H2O  (system)
   Genes: WP_074656827.1
Subsystem: dTDP-L-mycarose biosynthesis

1. glucose-1-phosphate thymidylyltransferase;dTDP-glucose pyrophosphorylase, EC 2.7.7.24
   alpha-D-glucopyranose 1-phosphate + H+ + dTTP → dTDP-alpha-D-glucose + diphosphate  (system)
   Genes: rfbA
2. dTDP-glucose 4,6-dehydratase;dTDP-D-glucose 4,6-dehydratase;dTDP-glucose-4,6-dehydratase, EC 4.2.1.46
   dTDP-alpha-D-glucose → dTDP-4-dehydro-6-deoxy-alpha-D-glucopyranose + H2O  (system)
   Genes: WP_074656827.1
Subsystem: dTDP-L-olivose biosynthesis

1. glucose-1-phosphate thymidylyltransferase;dTDP-glucose pyrophosphorylase, EC 2.7.7.24
   alpha-D-glucopyranose 1-phosphate + H+ + dTTP → dTDP-alpha-D-glucose + diphosphate  (system)
   Genes: rfbA
2. dTDP-glucose 4,6-dehydratase;dTDP-D-glucose 4,6-dehydratase;dTDP-glucose-4,6-dehydratase, EC 4.2.1.46
   dTDP-alpha-D-glucose → dTDP-4-dehydro-6-deoxy-alpha-D-glucopyranose + H2O  (system)
   Genes: WP_074656827.1
Subsystem: dTDP-L-rhamnose biosynthesis

1. glucose-1-phosphate thymidylyltransferase;dTDP-glucose pyrophosphorylase, EC 2.7.7.24
   alpha-D-glucopyranose 1-phosphate + H+ + dTTP → dTDP-alpha-D-glucose + diphosphate  (system)
   Genes: rfbA
2. dTDP-glucose 4,6-dehydratase;dTDP-D-glucose 4,6-dehydratase;dTDP-glucose-4,6-dehydratase, EC 4.2.1.46
   dTDP-alpha-D-glucose → dTDP-4-dehydro-6-deoxy-alpha-D-glucopyranose + H2O  (system)
   Genes: WP_074656827.1
Subsystem: dTDP-N-acetylthomosamine biosynthesis

1. glucose-1-phosphate thymidylyltransferase;dTDP-glucose pyrophosphorylase, EC 2.7.7.24
   alpha-D-glucopyranose 1-phosphate + H+ + dTTP → dTDP-alpha-D-glucose + diphosphate  (system)
   Genes: rfbA
2. dTDP-glucose 4,6-dehydratase;dTDP-D-glucose 4,6-dehydratase;dTDP-glucose-4,6-dehydratase, EC 4.2.1.46
   dTDP-alpha-D-glucose → dTDP-4-dehydro-6-deoxy-alpha-D-glucopyranose + H2O  (system)
   Genes: WP_074656827.1
Subsystem: dTDP-N-acetylviosamine biosynthesis

1. glucose-1-phosphate thymidylyltransferase;dTDP-glucose pyrophosphorylase, EC 2.7.7.24
   alpha-D-glucopyranose 1-phosphate + H+ + dTTP → dTDP-alpha-D-glucose + diphosphate  (system)
   Genes: rfbA
2. dTDP-glucose 4,6-dehydratase;dTDP-D-glucose 4,6-dehydratase;dTDP-glucose-4,6-dehydratase, EC 4.2.1.46
   dTDP-alpha-D-glucose → dTDP-4-dehydro-6-deoxy-alpha-D-glucopyranose + H2O  (system)
   Genes: WP_074656827.1
Subsystem: dTDP-alpha-D-mycaminose biosynthesis

1. glucose-1-phosphate thymidylyltransferase;dTDP-glucose pyrophosphorylase, EC 2.7.7.24
   alpha-D-glucopyranose 1-phosphate + H+ + dTTP → dTDP-alpha-D-glucose + diphosphate  (system)
   Genes: rfbA
2. dTDP-glucose 4,6-dehydratase;dTDP-D-glucose 4,6-dehydratase;dTDP-glucose-4,6-dehydratase, EC 4.2.1.46
   dTDP-alpha-D-glucose → dTDP-4-dehydro-6-deoxy-alpha-D-glucopyranose + H2O  (system)
   Genes: WP_074656827.1
Subsystem: dTDP-beta-L-4-epi-vancosamine biosynthesis

1. glucose-1-phosphate thymidylyltransferase;dTDP-glucose pyrophosphorylase, EC 2.7.7.24
   alpha-D-glucopyranose 1-phosphate + H+ + dTTP → dTDP-alpha-D-glucose + diphosphate  (system)
   Genes: rfbA
2. dTDP-glucose 4,6-dehydratase;dTDP-D-glucose 4,6-dehydratase;dTDP-glucose-4,6-dehydratase, EC 4.2.1.46
   dTDP-alpha-D-glucose → dTDP-4-dehydro-6-deoxy-alpha-D-glucopyranose + H2O  (system)
   Genes: WP_074656827.1
Subsystem: dTDP-beta-L-digitoxose biosynthesis

1. Indole-3-glycerol phosphate lyase;;indoleglycerol phosphate aldolase;indole-3-glycerol phosphate lyase, EC 4.1.2.8
   (1S,2R)-1-C-(indol-3-yl)glycerol 3-phosphate ⇌ D-glyceraldehyde 3-phosphate + indole  (system)
   Genes: WP_077496444.1
Subsystem: DIBOA-glucoside biosynthesis

1. 2,3-dihydroxy-3-methylvalerate hydro-lyase;(R)-2,3-dihydroxy-3-methylpentanoate dehydratase;dihydroxy-acid dehydratase, EC 4.2.1.9
   (R)-2,3-dihydroxy-3-methylpentanoate → (S)-3-methyl-2-oxopentanoate + H2O  (system)
   Genes: WP_077496190.1
2. (S)-2-aceto-2-hydroxybutanoate synthase;acetohydroxybutanoate synthase;pyruvate:2-oxobutanoate acetaldehydetransferase (decarboxylating), EC 2.2.1.6
   2-oxobutanoate + H+ + pyruvate → (S)-2-aceto-2-hydroxybutanoate + CO2  (system)
   Genes: FOC63_RS05495 or ilvN
Subsystem: L-isoleucine biosynthesis IV

1. diacylglycerol kinase, EC 2.7.1.107
   ATP + 1,2-Diacyl-sn-glycerol → ADP + 1-acyl-2-hexadecenoyl-sn-glycero-3-phosphate + H+  (system)
   Genes: WP_012961757.1
Subsystem: phosphatidate metabolism, as a signaling molecule

1. arabinose-5-phosphate isomerase;D-arabinose 5-phosphate isomerase, EC 5.3.1.13
   aldehydo-D-arabinose 5-phosphate ⇌ D-ribulose 5-phosphate  (system)
   Genes: WP_077497834.1
Subsystem: CMP-3-deoxy-D-manno-octulosonate biosynthesis

1. arabinose-5-phosphate isomerase;D-arabinose 5-phosphate isomerase, EC 5.3.1.13
   aldehydo-D-arabinose 5-phosphate ⇌ D-ribulose 5-phosphate  (system)
   Genes: WP_077497834.1
Subsystem: CMP-8-amino-3,8-dideoxy-D-manno-octulosonate biosynthesis

1. 3-deoxy-7-phosphoheptulonate synthase;DAHP synthase, EC 2.5.1.54
   D-erythrose 4-phosphate + phosphoenolpyruvate + H2O ⇌ 3-deoxy-D-arabino-heptulosonate 7-phosphate + phosphate  (system)
   Genes: FOC63_RS02115 or FOC63_RS02120
2. 3-dehydroquinate synthase, EC 4.2.3.4
   3-deoxy-D-arabino-heptulosonate 7-phosphate → 3-dehydroquinate + phosphate  (system)
   Genes: WP_077497016.1
Subsystem: 3-dehydroquinate biosynthesis I

1. N6-L-threonylcarbamoyladenine synthase, EC 2.3.1.234
   (L-threonylcarbamoyl)adenylate + 16S -rRNA adenine → AMP + N6-L-threonylcarbamoyladenine37-tRNAs  (system)
   Genes: WP_074658198.1
Subsystem: N6-L-threonylcarbamoyladenosine37-modified tRNA biosynthesis

1. cytidine kinase, EC 2.7.1.213
   ATP + cytidine → ADP + CMP + H+  (system)
   Genes: udk
2. uridine kinase, EC 2.7.1.48
   ATP + uridine → ADP + H+ + UMP  (system)
   Genes: udk
Subsystem: pyrimidine ribonucleosides salvage I

1. CTP synthetase;CTP synthase, EC 6.3.4.2
   ATP + L-glutamine + UTP + H2O → ADP + CTP + L-glutamate + 2 H+ + phosphate  (system)
   Genes: FOC63_RS05440
2. UMP kinase, EC 2.7.4.22, 2.7.4.14
   ATP + UMP → ADP + UDP  (system)
   Genes: pyrH
Subsystem: UTP and CTP de novo biosynthesis

1. CTP synthetase;CTP synthase, EC 6.3.4.2
   ATP + L-glutamine + UTP + H2O → ADP + CTP + L-glutamate + 2 H+ + phosphate  (system)
   Genes: FOC63_RS05440
Subsystem: UTP and CTP dephosphorylation I

1. CTP synthetase;CTP synthase, EC 6.3.4.2
   ATP + L-glutamine + UTP + H2O → ADP + CTP + L-glutamate + 2 H+ + phosphate  (system)
   Genes: FOC63_RS05440
Subsystem: UTP and CTP dephosphorylation II

1. chorismate mutase, EC 5.4.99.5
   chorismate ⇌ prephenate  (system)
   Genes: WP_077497288.1
2. prephenate dehydratase, EC 4.2.1.51
   prephenate + H+ ⇌ CO2 + 3-phenyl-2-oxopropanoate + H2O  (system)
   Genes: WP_077497288.1
Subsystem: L-phenylalanine biosynthesis I

1. chorismate mutase, EC 5.4.99.5
   chorismate ⇌ prephenate  (system)
   Genes: WP_077497288.1
Subsystem: L-phenylalanine biosynthesis II

1. chorismate mutase, EC 5.4.99.5
   chorismate ⇌ prephenate  (system)
   Genes: WP_077497288.1
Subsystem: L-tyrosine biosynthesis I

1. chorismate mutase, EC 5.4.99.5
   chorismate ⇌ prephenate  (system)
   Genes: WP_077497288.1
2. arogenate dehydrogenase, EC 1.3.1.78
   L-arogenate + NADP+ → CO2 + NADPH + L-tyrosine  (system)
   Genes: WP_077497014.1
Subsystem: L-tyrosine biosynthesis II

1. chorismate mutase, EC 5.4.99.5
   chorismate ⇌ prephenate  (system)
   Genes: WP_077497288.1
Subsystem: L-tyrosine biosynthesis III

1. chorismate mutase, EC 5.4.99.5
   chorismate ⇌ prephenate  (system)
   Genes: WP_077497288.1
Subsystem: bacilysin biosynthesis

1. chorismate mutase, EC 5.4.99.5
   chorismate ⇌ prephenate  (system)
   Genes: WP_077497288.1
2. 5'-chloro-5'-deoxyadenosine synthase, EC 2.5.1.94
   chloride + S-Adenosyl-L-methionine ⇌ 5'-chloro-5'-deoxyadenosine + L-methionine  (system)
   Genes: WP_013643373.1
Subsystem: salinosporamide A biosynthesis

1. glycocholate hydrolase, EC 3.5.1.24
   glycocholate + H2O → cholate + glycine  (system)
   Genes: bsh
Subsystem: glycocholate metabolism (bacteria)

1. acetoin dehydrogenase, EC 2.3.1.190
   ACTN + CoA + NAD+ → acetaldehyde + acetyl-CoA + NADH + H+  (system)
   Genes: WP_043878649.1 or WP_077496658.1
Subsystem: acetoin degradation

1. cardiolipin synthase
   2 L-1-PHOSPHATIDYL-GLYCEROL → CARDIOLIPIN + glycerol  (system)
   Genes: WP_061459129.1
2. CDP-diacylglycerol glycerol-3-phosphate 3-phosphatidyltransferase;phosphatidylglycerophosphate synthase;CDP-diacylglycerol--glycerol-3-phosphate 3-phosphatidyltransferase;phosphatidylglycerolphosphate synthase, EC 2.7.8.5
   CDP-DAG + sn-glycerol 3-phosphate → CMP + 1-(3-sn-phosphatidyl)-sn-glycerol 3-phosphate + H+  (system)
   Genes: pgsA
Subsystem: cardiolipin biosynthesis I

1. (2E)-2-ethylidene-4-hydroxy-5-methyl-3(2H)-furanone reductase, EC 1.3.1.105
   (2E)-2-ethylidene-4-hydroxy-5-methyl-3(2H)-furanone + NADPH + H+ → homofuraneol + NADP+  (system)
   Genes: WP_013642842.1 or WP_077497200.1
   Evidence: PMID 17636940
Subsystem: homofuraneol biosynthesis

1. 4-hydroxy-5-methyl-2-methylene-3(2H)-furanone reductase, EC 1.3.1.105
   4-hydroxy-5-methyl-2-methylene-3(2H)-furanone + NADH-P-OR-NOP + H+ → 2,5-Dimethyl-3-hydroxy-4-oxo-4,5-dihydrofuran + NAD(P)+  (system)
   Genes: WP_013642842.1 or WP_077497200.1
   Evidence: PMID 17636940
Subsystem: furaneol and mesifurane biosynthesis

1. beta-phosphoglucomutase, EC 5.4.2.6
   beta-D-glucopyranose 1-phosphate ⇌ beta-D-glucose 6-phosphate  (system)
   Genes: WP_012962268.1 or WP_077497341.1
Subsystem: kojibiose degradation

1. beta-phosphoglucomutase, EC 5.4.2.6
   beta-D-glucopyranose 1-phosphate ⇌ beta-D-glucose 6-phosphate  (system)
   Genes: WP_012962268.1 or WP_077497341.1
Subsystem: maltose degradation

1. beta-phosphoglucomutase, EC 5.4.2.6
   beta-D-glucopyranose 1-phosphate ⇌ beta-D-glucose 6-phosphate  (system)
   Genes: WP_012962268.1 or WP_077497341.1
Subsystem: trehalose degradation III

1. aspartate kinase;aspartokinase, EC 2.7.2.4
   ATP + L-aspartate → ADP + L-aspartyl-4-phosphate  (system)
   Genes: WP_077496214.1
2. aspartate semialdehyde dehydrogenase;aspartate-beta-semialdehyde dehydrogenase;aspartate-semialdehyde dehydrogenase, EC 1.2.1.11
   L-aspartate 4-semialdehyde + NADP+ + phosphate ⇌ L-aspartyl-4-phosphate + NADPH + H+  (system)
   Genes: WP_077496875.1
Subsystem: 3-dehydroquinate biosynthesis II (archaea)

1. aspartate kinase;aspartokinase, EC 2.7.2.4
   ATP + L-aspartate → ADP + L-aspartyl-4-phosphate  (system)
   Genes: WP_077496214.1
2. aspartate semialdehyde dehydrogenase;aspartate-beta-semialdehyde dehydrogenase;aspartate-semialdehyde dehydrogenase, EC 1.2.1.11
   L-aspartate 4-semialdehyde + NADP+ + phosphate ⇌ L-aspartyl-4-phosphate + NADPH + H+  (system)
   Genes: WP_077496875.1
Subsystem: L-homoserine biosynthesis

1. aspartate kinase;aspartokinase, EC 2.7.2.4
   ATP + L-aspartate → ADP + L-aspartyl-4-phosphate  (system)
   Genes: WP_077496214.1
2. aspartate semialdehyde dehydrogenase;aspartate-beta-semialdehyde dehydrogenase;aspartate-semialdehyde dehydrogenase, EC 1.2.1.11
   L-aspartate 4-semialdehyde + NADP+ + phosphate ⇌ L-aspartyl-4-phosphate + NADPH + H+  (system)
   Genes: WP_077496875.1
Subsystem: ectoine biosynthesis

1. aspartate kinase;aspartokinase, EC 2.7.2.4
   ATP + L-aspartate → ADP + L-aspartyl-4-phosphate  (system)
   Genes: WP_077496214.1
2. aspartate semialdehyde dehydrogenase;aspartate-beta-semialdehyde dehydrogenase;aspartate-semialdehyde dehydrogenase, EC 1.2.1.11
   L-aspartate 4-semialdehyde + NADP+ + phosphate ⇌ L-aspartyl-4-phosphate + NADPH + H+  (system)
   Genes: WP_077496875.1
Subsystem: grixazone biosynthesis

1. aspartate kinase;aspartokinase, EC 2.7.2.4
   ATP + L-aspartate → ADP + L-aspartyl-4-phosphate  (system)
   Genes: WP_077496214.1
2. aspartate semialdehyde dehydrogenase;aspartate-beta-semialdehyde dehydrogenase;aspartate-semialdehyde dehydrogenase, EC 1.2.1.11
   L-aspartate 4-semialdehyde + NADP+ + phosphate ⇌ L-aspartyl-4-phosphate + NADPH + H+  (system)
   Genes: WP_077496875.1
Subsystem: norspermidine biosynthesis

1. aspartate kinase;aspartokinase, EC 2.7.2.4
   ATP + L-aspartate → ADP + L-aspartyl-4-phosphate  (system)
   Genes: WP_077496214.1
2. aspartate semialdehyde dehydrogenase;aspartate-beta-semialdehyde dehydrogenase;aspartate-semialdehyde dehydrogenase, EC 1.2.1.11
   L-aspartate 4-semialdehyde + NADP+ + phosphate ⇌ L-aspartyl-4-phosphate + NADPH + H+  (system)
   Genes: WP_077496875.1
Subsystem: spermidine biosynthesis II

1. L-asparaginase, EC 3.5.1.38, 3.5.1.1
   L-asparagine + H2O → ammonium + L-aspartate  (system)
   Genes: WP_013643397.1
Subsystem: L-asparagine degradation I

1. L-asparaginase, EC 3.5.1.38, 3.5.1.1
   L-asparagine + H2O → ammonium + L-aspartate  (system)
   Genes: WP_013643397.1
2. aspartate aminotransferase;aspartate transaminase, EC 2.6.1.1
   2-oxoglutarate + L-aspartate ⇌ L-glutamate + oxaloacetate  (system)
   Genes: FOC63_RS00460 or WP_077497137.1
Subsystem: L-asparagine degradation III (mammalian)

1. L-asparaginase, EC 3.5.1.38, 3.5.1.1
   L-asparagine + H2O → ammonium + L-aspartate  (system)
   Genes: WP_013643397.1
Subsystem: superpathway of L-aspartate and L-asparagine biosynthesis

1. L-aspartate:ammonia ligase (AMP-forming);asparagine synthetase, EC 6.3.1.1
   ammonium + ATP + L-aspartate → AMP + L-asparagine + diphosphate + H+  (system)
   Genes: asnA
Subsystem: L-asparagine biosynthesis II

1. arginosuccinate synthetase;argininosuccinate synthase, EC 6.3.4.5
   ATP + L-aspartate + L-citrulline → AMP + L-arginino-succinate + diphosphate + H+  (system)
   Genes: FOC63_RS03050
2. argininosuccinate lyase;argininosuccinase, EC 4.3.2.1
   L-arginino-succinate ⇌ L-arginine + fumarate  (system)
   Genes: WP_077498017.1
Subsystem: nitric oxide biosynthesis II (mammals)

1. rutin alpha-L-rhamnosidase, EC 3.2.1.40
   rutin + H2O → beta-L-rhamnopyranose + quercetin-3-glucoside + H+  (system)
   Genes: WP_077497352.1
Subsystem: rutin degradation (plants)

1. anthranilate synthase, EC 4.1.3.27
   chorismate + L-glutamine ⇌ anthranilate + L-glutamate + H+ + pyruvate  (system)
   Genes: trpE or FOC63_RS07010 or WP_077496442.1
Subsystem: 4-hydroxy-2(1H)-quinolone biosynthesis

1. anthranilate synthase, EC 4.1.3.27
   chorismate + L-glutamine ⇌ anthranilate + L-glutamate + H+ + pyruvate  (system)
   Genes: trpE or FOC63_RS07010 or WP_077496442.1
Subsystem: acridone alkaloid biosynthesis

1. dTDP-6-deoxy-L-talose 4-dehydrogenase, EC 1.1.1.339
   dTDP-4-dehydro-beta-L-rhamnose + NADH + H+ → dTDP-L-pneumose + NAD+  (system)
   Genes: WP_074581190.1
Subsystem: superpathway of dTDP-glucose-derived O-antigen building blocks biosynthesis

1. alpha-galactosidase;melibiose alpha-galactosidase, EC 3.2.1.22
   melibiose + H2O → Galactose + D-Glucose  (system)
   Genes: WP_077495983.1 or WP_077496002.1 or WP_077496448.1 or WP_077497185.1
   Evidence: PMID 5418105, 976079
Subsystem: melibiose degradation

1. alcohol dehydrogenase;ethanol dehydrogenase;NAD-dependent alcohol dehydrogenase;ethanol:NAD+ oxidoreductase, EC 1.1.1.1
   ethanol + NAD+ ⇌ acetaldehyde + NADH + H+  (system)
   Genes: adhE
Subsystem: acetaldehyde biosynthesis I

1. alcohol dehydrogenase;ethanol dehydrogenase;NAD-dependent alcohol dehydrogenase;ethanol:NAD+ oxidoreductase, EC 1.1.1.1
   ethanol + NAD+ ⇌ acetaldehyde + NADH + H+  (system)
   Genes: adhE
Subsystem: chitin degradation to ethanol

1. alcohol dehydrogenase;ethanol dehydrogenase;NAD-dependent alcohol dehydrogenase;ethanol:NAD+ oxidoreductase, EC 1.1.1.1
   ethanol + NAD+ ⇌ acetaldehyde + NADH + H+  (system)
   Genes: adhE
2. acetaldehyde dehydrogenase (acylating);acetaldehyde dehydrogenase (acetylating);acylating aldehyde dehydrogenase, EC 1.2.1.10
   acetaldehyde + CoA + NAD+ ⇌ acetyl-CoA + NADH + H+  (system)
   Genes: adhE
Subsystem: ethanol degradation I

1. alcohol dehydrogenase;ethanol dehydrogenase;NAD-dependent alcohol dehydrogenase;ethanol:NAD+ oxidoreductase, EC 1.1.1.1
   ethanol + NAD+ ⇌ acetaldehyde + NADH + H+  (system)
   Genes: adhE
Subsystem: ethanol degradation II

1. alcohol dehydrogenase;ethanol dehydrogenase;NAD-dependent alcohol dehydrogenase;ethanol:NAD+ oxidoreductase, EC 1.1.1.1
   ethanol + NAD+ ⇌ acetaldehyde + NADH + H+  (system)
   Genes: adhE
Subsystem: pyruvate fermentation to ethanol II

1. alcohol dehydrogenase;ethanol dehydrogenase;NAD-dependent alcohol dehydrogenase;ethanol:NAD+ oxidoreductase, EC 1.1.1.1
   ethanol + NAD+ ⇌ acetaldehyde + NADH + H+  (system)
   Genes: adhE
2. acetaldehyde dehydrogenase (acylating);acetaldehyde dehydrogenase (acetylating);acylating aldehyde dehydrogenase, EC 1.2.1.10
   acetaldehyde + CoA + NAD+ ⇌ acetyl-CoA + NADH + H+  (system)
   Genes: adhE
Subsystem: pyruvate fermentation to ethanol III

1. alanine racemase, EC 5.1.1.1
   L-alanine ⇌ D-alanine  (system)
   Genes: WP_077497611.1
Subsystem: L-alanine biosynthesis I

1. alanine racemase, EC 5.1.1.1
   L-alanine ⇌ D-alanine  (system)
   Genes: WP_077497611.1
Subsystem: L-alanine degradation I

1. alanine aminotransferase;alanine:2-oxoglutarate aminotransferase;alanine transaminase;glutamatemdashpyruvate aminotransferase;L-alanine:2-oxoglutarate aminotransferase, EC 2.6.1.2
   2-oxoglutarate + L-alanine ⇌ L-glutamate + pyruvate  (system)
   Genes: FOC63_RS02060
Subsystem: L-alanine biosynthesis II

1. alanine aminotransferase;alanine:2-oxoglutarate aminotransferase;alanine transaminase;glutamatemdashpyruvate aminotransferase;L-alanine:2-oxoglutarate aminotransferase, EC 2.6.1.2
   2-oxoglutarate + L-alanine ⇌ L-glutamate + pyruvate  (system)
   Genes: FOC63_RS02060
Subsystem: L-alanine degradation II (to D-lactate)

1. alanine aminotransferase;alanine:2-oxoglutarate aminotransferase;alanine transaminase;glutamatemdashpyruvate aminotransferase;L-alanine:2-oxoglutarate aminotransferase, EC 2.6.1.2
   2-oxoglutarate + L-alanine ⇌ L-glutamate + pyruvate  (system)
   Genes: FOC63_RS02060
Subsystem: L-alanine degradation III

1. adenine phosphoribosyltransferase, EC 2.4.2.7
   adenine + 5-phospho-alpha-D-ribose 1-diphosphate → AMP + diphosphate  (system)
   Genes: FOC63_RS08410
Subsystem: (aminomethyl)phosphonate degradation

1. adenosine phosphorylase, EC 2.4.2.1
   adenosine + phosphate ⇌ adenine + alpha-D-ribose-1-phosphate  (system)
   Genes: WP_077496722.1
2. adenine phosphoribosyltransferase, EC 2.4.2.7
   adenine + 5-phospho-alpha-D-ribose 1-diphosphate → AMP + diphosphate  (system)
   Genes: FOC63_RS08410
Subsystem: adenine and adenosine salvage I

1. adenine phosphoribosyltransferase, EC 2.4.2.7
   adenine + 5-phospho-alpha-D-ribose 1-diphosphate → AMP + diphosphate  (system)
   Genes: FOC63_RS08410
Subsystem: adenine and adenosine salvage II

1. adenine phosphoribosyltransferase, EC 2.4.2.7
   adenine + 5-phospho-alpha-D-ribose 1-diphosphate → AMP + diphosphate  (system)
   Genes: FOC63_RS08410
Subsystem: glyphosate degradation III

1. adenosine phosphorylase, EC 2.4.2.1
   adenosine + phosphate ⇌ adenine + alpha-D-ribose-1-phosphate  (system)
   Genes: WP_077496722.1
2. adenosine deaminase, EC 3.5.4.4
   adenosine + H+ + H2O → ammonium + inosine  (system)
   Genes: WP_077497337.1
Subsystem: adenine and adenosine salvage V

1. S-adenosylhomocysteine nucleosidase, EC 3.2.2.9
   S-adenosyl-L-homocysteine + H2O → adenine + S-ribosyl-L-homocysteine  (system)
   Genes: WP_077497481.1
2. S-ribosylhomocysteine lyase, EC 4.4.1.21
   S-ribosyl-L-homocysteine → autoinducer 2 + L-homocysteine  (system)
   Genes: FOC63_RS06445
Subsystem: S-adenosyl-L-methionine cycle I

1. S-adenosylhomocysteine nucleosidase, EC 3.2.2.9
   S-adenosyl-L-homocysteine + H2O → adenine + S-ribosyl-L-homocysteine  (system)
   Genes: WP_077497481.1
2. S-ribosylhomocysteine lyase, EC 4.4.1.21
   S-ribosyl-L-homocysteine → autoinducer 2 + L-homocysteine  (system)
   Genes: FOC63_RS06445
Subsystem: autoinducer AI-2 biosynthesis I